One subsystem of combine_halo_meta100_iJO1366_gap_fill_with_core_biomass_without_missing_genes (Halo-GEM), a genome-scale metabolic model of an organism that the file does not name: 6 reactions and 5 genes.

- FAD + 2 H+ + H2O + a 5-carboxymethylaminomethyl-2-thiouridine34 in tRNA -> FADH2 + glyoxylate + a 5-(aminomethyl)-2-thiouridine34 in tRNA in the cytosol. 5-aminomethyl-2-thiouridine synthase, encoded by g2721.
- S-Adenosyl-L-methionine + a 5-(aminomethyl)-2-thiouridine34 in tRNA -> S-adenosyl-L-homocysteine + H+ + a 5-[(methylamino)methyl]-2-thiouridine34 in tRNA in the cytosol. 5-methylaminomethyl-2-thiouridine-forming methyltransferase (EC 2.1.1.61), encoded by g2721.
- ATP + A(H2) + TusE-S-sulfanylcysteine + a tRNA uridine34 -> AMP + an oxidized electron carrier + diphosphate + H+ + TusE-L-cysteine + a 2-thiouridine in tRNA in the cytosol. tRNA-specific 2-thiouridylase (EC 2.8.1.13), encoded by g3077.
- an oxidized electron carrier + glycine + GTP + 5-10-Methylenetetrahydrofolate + H2O + a 2-thiouridine in tRNA -> 7,8-dihydrofolate monoglutamate + A(H2) + GDP + 2 H+ + phosphate + a 5-carboxymethylaminomethyl-2-thiouridine34 in tRNA in the cytosol. 5-carboxymethylaminomethyluridine-tRNA synthase, encoded by g1898.
- C15812 + TusE-L-cysteine -> -Cys- + TusE-S-sulfanylcysteine in the cytosol. TusD:TusE sulfurtransferase, encoded by g3840.
- C15812 (TusA-Persulfides_c) + -Cys- (TusD-L-cysteine_c) -> -Cys- (TusA-L-cysteine_c) + C15812 (TusD-Persulfides_c) in the cytosol. TusA:TusD sulfurtransferase, encoded by g3837.

Genes: g2721, g3077, g3837, g3840, g1898

Subsystem: tRNA-uridine 2-thiolation (bacteria)